One subsystem of Path2Models BMID000000141002, a genome-scale metabolic model of Mycoplasma hyorhinis (strain HUB-1): 20 reactions and 18 genes.
The model assigns no subsystems; reactions are grouped by the KEGG pathway of their KEGG reaction, so a group may be only a fragment of its pathway. Arrows are two-way because the pipeline did not curate directions.

- CoA + acetyl phosphate(2-) <-> acetyl-CoA(4-) + phosphate in the intracellular. acetyl-CoA:phosphate acetyltransferase (EC 2.3.1.8), encoded by MHR_0300 or MetaCyc_GHIP_310_MONOMER. KEGG R00230.
- dihydrolipoylprotein + acetyl-CoA(4-) <-> CoA + [Dihydrolipoyllysine-residue acetyltransferase] S-acetyldihydrolipoyllysine in the intracellular. acetyl-CoA:enzyme N6-(dihydrolipoyl)lysine S-acetyltransferase (EC 2.3.1.12), encoded by MHR_0515 or MHR_0008 or MHR_0514 or MHR_0516 or MHR_0517. KEGG R02569.
- H(+) + [Dihydrolipoyllysine-residue acetyltransferase] S-acetyldihydrolipoyllysine + Thiamine diphosphate <-> 2-Hydroxyethyl-ThPP + Enzyme N6-(lipoyl)lysine in the intracellular. R03270 (EC 1.2.4.1), encoded by MHR_0516 or MHR_0517 or MHR_0008 or MHR_0514 or MHR_0515. KEGG R03270.
- H(+) + H(+) + pyruvate + Thiamine diphosphate <-> CO(2) + 2-Hydroxyethyl-ThPP in the intracellular. pyruvate:thiamin diphosphate acetaldehydetransferase (decarboxylating) (EC 1.2.4.1, 2.2.1.6, 4.1.1.1), encoded by MHR_0516 or MHR_0517 or MHR_0008 or MHR_0514 or MHR_0515 or MetaCyc_GHIP_534_MONOMER or MetaCyc_GHIP_535_MONOMER or MetaCyc_GHIP_536_MONOMER. KEGG R00014.
- H(+) + CO(2) + reduced ferredoxin + acetyl-CoA(4-) <-> CoA + oxidized ferredoxin + pyruvate in the intracellular. pyruvate:ferredoxin 2-oxidoreductase (CoA-acetylating) (EC 1.2.7.-, 1.2.7.1), encoded by MHR_0008 or MHR_0514 or MHR_0515 or MHR_0516 or MHR_0517. KEGG R01196.
- H(+) + NADH(2-) + pyruvate <-> (S)-lactate + NAD(+) in the intracellular. (S)-Lactate:NAD+ oxidoreductase (EC 1.1.1.27), encoded by MHR_0023 or MHR_0431 or MetaCyc_GHIP_25_MONOMER or MetaCyc_GHIP_447_MONOMER. KEGG R00703.
- 2 H(+) + pyruvate + 2 ferrocytochrome c <-> (S)-lactate + 2 ferricytochrome c in the intracellular. (S)-Lactate:ferricytochrome-c 2-oxidoreductase (EC 1.1.2.3), encoded by MHR_0023 or MHR_0431. KEGG R00196.
- pyruvate + (S)-malate <-> (S)-lactate + oxaloacetate in the intracellular. (S)-Lactate:oxaloacetate oxidoreductase (EC 1.1.99.7), encoded by MHR_0023 or MHR_0431. KEGG R01447.
- H2O + (S)-lactaldehyde + NAD(+) <-> 2 H(+) + NADH(2-) + (S)-lactate in the intracellular. (S)-lactaldehyde:NAD+ oxidoreductase (EC 1.2.1.-, 1.2.1.21, 1.2.1.22), no gene assigned. KEGG R01446.
- H(+) + NADH(2-) + Enzyme N6-(lipoyl)lysine <-> dihydrolipoylprotein + NAD(+) in the intracellular. enzyme N6-(dihydrolipoyl)lysine:NAD+ oxidoreductase (EC 1.8.1.4), encoded by MHR_0008 or MHR_0514 or MHR_0515 or MHR_0516 or MHR_0517. KEGG R07618.
- H(+) + NADH(2-) + oxaloacetate <-> NAD(+) + (S)-malate in the intracellular. (S)-malate:NAD+ oxidoreductase (EC 1.1.1.299, 1.1.1.37, 1.1.1.38), encoded by MetaCyc_GHIP_447_MONOMER. KEGG R00342.
- H2O + fumarate(2-) <-> (S)-malate in the intracellular. (S)-malate hydro-lyase (fumarate-forming) (EC 4.2.1.2), no gene assigned. KEGG R01082.
- H(+) + NADH(2-) + pyruvate <-> (R)-lactate + NAD(+) in the intracellular. (R)-Lactate:NAD+ oxidoreductase (EC 1.1.1.28), no gene assigned. KEGG R00704.
- H(+) + NADH(2-) + acetyl-CoA(4-) <-> CoA + acetaldehyde + NAD(+) in the intracellular. acetaldehyde:NAD+ oxidoreductase (CoA-acetylating) (EC 1.2.1.10), no gene assigned. KEGG R00228.
- pyruvate + ATP <-> H(+) + ADP + phosphoenolpyruvate in the intracellular. ATP:pyruvate 2-O-phosphotransferase (EC 2.7.1.40), encoded by MHR_0506 or MetaCyc_GHIP_525_MONOMER. KEGG R00200.
- pyruvate + ribonucleoside triphosphate <-> ribonucleoside diphosphate + phosphoenolpyruvate in the intracellular. NTP:pyruvate O2-phosphotransferase (EC 2.7.1.40), encoded by MHR_0506. KEGG R02320.
- H2O + pyruvate + ATP <-> 2 H(+) + AMP + phosphoenolpyruvate + phosphate in the intracellular. ATP:pyruvate,water phosphotransferase (EC 2.7.9.2), encoded by MHR_0506. KEGG R00199.
- CoA + pyruvate <-> acetyl-CoA(4-) + formate in the intracellular. Acetyl-CoA:formate C-acetyltransferase (EC 1.97.1.4, 2.3.1.54), encoded by MHR_0008 or MHR_0514 or MHR_0515 or MHR_0516 or MHR_0517. KEGG R00212.
- acetyl phosphate(2-) + ADP <-> acetate + ATP in the intracellular. ATP:acetate phosphotransferase (EC 2.7.2.1, 2.7.2.15), encoded by MHR_0301 or MetaCyc_GHIP_311_MONOMER. KEGG R00315.
- acetyl phosphate(2-) + phosphate <-> diphosphate(3-) + acetate in the intracellular. diphosphate:acetate phosphotransferase (EC 2.7.2.12), encoded by MHR_0301. KEGG R00320.

Genes: MHR_0516, MHR_0517, MHR_0008, MHR_0514, MHR_0515, MetaCyc_GHIP_534_MONOMER, MetaCyc_GHIP_535_MONOMER, MetaCyc_GHIP_536_MONOMER, MHR_0023, MHR_0431, MetaCyc_GHIP_25_MONOMER, MetaCyc_GHIP_447_MONOMER, MHR_0506, MetaCyc_GHIP_525_MONOMER, MHR_0300, MetaCyc_GHIP_310_MONOMER, MHR_0301, MetaCyc_GHIP_311_MONOMER

Subsystem: Pyruvate metabolism